Path2Models BMID000000140900: Synthesis and degradation of ketone bodies
Organism: Hyphomicrobium denitrificans (strain ATCC 51888 / DSM 1869 / NCIB 11706 / TK 0415)
3 reactions and 5 genes.
The model assigns no subsystems; reactions are grouped by the KEGG pathway of their KEGG reaction, so a group may be only a fragment of its pathway. Arrows are two-way because the pipeline did not curate directions.

1. Acetyl-CoA:acetyl-CoA C-acetyltransferase (MNXR341_i), EC 2.3.1.16, 2.3.1.9
   CoA + acetoacetyl-CoA(4-) ⇌ 2 acetyl-CoA(4-)  (intracellular)
   Genes: Hden_1404 or Hden_2771

2. (R)-3-Hydroxybutanoate:NAD+ oxidoreductase (MNXR943_i), EC 1.1.1.30
   (R)-3-hydroxybutanoate + NAD(+) ⇌ H(+) + NADH(2-) + acetoacetate  (intracellular)
   Genes: Hden_0803 or MetaCyc_GIWL_810_MONOMER

3. Acetoacetate carboxy-lyase (acetone-forming) (MNXR472_i), EC 4.1.1.4
   H(+) + acetoacetate ⇌ CO(2) + acetone  (intracellular)
   Genes: Hden_0804

Genes: Hden_1404, Hden_2771, Hden_0804, Hden_0803, MetaCyc_GIWL_810_MONOMER